iCZ843_H_2 (abzuniga22/gem3): Glycerolipid metabolism (part 2 of 4)
Organism: an organism or community that the file does not name
338 reactions and 33 genes.
The model file names no subsystems; reactions are grouped by the subsystem or pathway that their identifiers have in BiGG, VMH, KEGG or MetaCyc, so a group may be only a fragment of its pathway.

96. triacylglycerol acylhydrolase (16:0/18:1(9Z)/18:4(5Z,9Z,12Z,15Z))
   H2O + Triacylglycerol (16:0/18:1(9Z)/18:4(5Z,9Z,12Z,15Z)) → 1,2-Diacyl-sn-glycerol (1-hexadecanoyl,2-(9Z)-octadecenoyl, 16:0/18:1(9Z)) + coniferonic acid (18:4(5Z,9Z,12Z,15Z))  (cytoplasm)
   Genes: (maker_Scaffold_256-augustus-gene-0.43) or (maker_Scaffold_327-snap-gene-0.105)

97. betaine lipid synthase (3-amino-3-carboxypropyltransferase) (16:0/18:1(9Z))
   1,2-Diacyl-sn-glycerol (1-hexadecanoyl,2-(9Z)-octadecenoyl, 16:0/18:1(9Z)) + S-Adenosyl-L-methionine → 5-Methylthioadenosine + diacylglycerolhomoserine (16:0/18:1(9Z)) + H+  (cytoplasm)
   Genes: augustus_masked_Scaffold_79-abinit-gene-0.2

98. betaine lipid synthase (trimethylase) (16:0/18:1(9Z))
   3 S-Adenosyl-L-methionine + diacylglycerolhomoserine (16:0/18:1(9Z)) → 3 S-Adenosyl-L-homocysteine + diacylglyceryl-N,N,N-trimethylhomoserine (16:0/18:1(9Z)) + 3 H+  (cytoplasm)
   Genes: augustus_masked_Scaffold_79-abinit-gene-0.2

99. oleate desaturase (16:0/18:2(9Z,12Z))
   diacylglyceryl-N,N,N-trimethylhomoserine (16:0/18:1(9Z)) + 2 Reduced ferredoxin + 2 H+ + O2 → diacylglyceryl-N,N,N-trimethylhomoserine (16:0/18:2(9Z,12Z)) + 2 Oxidized ferredoxin + 2 H2O  (cytoplasm)
   Genes: (maker_Scaffold_1346-augustus-gene-0.80) or (maker_Scaffold_89-augustus-gene-0.152)

100. delta5 desaturase (16:0/18:3(5Z,9Z,12Z))
   diacylglyceryl-N,N,N-trimethylhomoserine (16:0/18:2(9Z,12Z)) + 2 Reduced ferredoxin + 2 H+ + O2 → diacylglyceryl-N,N,N-trimethylhomoserine (16:0/18:3(5Z,9Z,12Z)) + 2 Oxidized ferredoxin + 2 H2O  (cytoplasm)
   Genes: (maker_Scaffold_1346-augustus-gene-0.80) or (maker_Scaffold_89-augustus-gene-0.152)

101. linoleate desaturase (16:0/18:4(5Z,9Z,12Z,15Z))
   diacylglyceryl-N,N,N-trimethylhomoserine (16:0/18:3(5Z,9Z,12Z)) + 2 Reduced ferredoxin + 2 H+ + O2 → diacylglyceryl-N,N,N-trimethylhomoserine (16:0/18:4(5Z,9Z,12Z,15Z)) + 2 Oxidized ferredoxin + 2 H2O  (cytoplasm)
   Genes: (maker_Scaffold_1346-augustus-gene-0.80) or (maker_Scaffold_89-augustus-gene-0.152)

102. 1,2-diacyl-sn-glycerol acylhydrolase (16:0/18:1(9Z))
   1,2-Diacyl-sn-glycerol (1-hexadecanoyl,2-(9Z)-octadecenoyl, 16:0/18:1(9Z)) + H2O → H+ + 1-monoacylglycerol (16:0) + octadecenoate (18:1(9Z))  (cytoplasm)
   Genes: genemark_Scaffold_1035-abinit-gene-0.23

103. diacylglycerol kinase (16:0/18:1(9Z))
   1,2-Diacyl-sn-glycerol (1-hexadecanoyl,2-(9Z)-octadecenoyl, 16:0/18:1(9Z)) + ATP → ADP + H+ + 1-hexadecanoyl,2-(9Z)-octadecenoyl-sn-glycerol 3-phosphate  (cytoplasm)
   Genes: (maker_Scaffold_1614-snap-gene-0.26) or (maker_Scaffold_1527-augustus-gene-0.24)

104. phosphatidate phosphatase (16:0/18:1(9Z))
   H2O + 1-hexadecanoyl,2-(9Z)-octadecenoyl-sn-glycerol 3-phosphate → 1,2-Diacyl-sn-glycerol (1-hexadecanoyl,2-(9Z)-octadecenoyl, 16:0/18:1(9Z)) + Phosphate  (cytoplasm)
   Genes: (maker_Scaffold_1521-augustus-gene-0.24) or (maker_Scaffold_1571-augustus-gene-0.57)

105. phospholipid: diacylglycerol acyltransferase (16:0)
   1,2-Diacyl-sn-glycerol (1-hexadecanoyl,2-(9Z)-octadecenoyl, 16:0/18:1(9Z)) + 1-(9Z)-octadecenoyl,2-hexadecanoyl-sn-glycerol 3-phosphate → 1-octadec-9-enoyl-sn-glycerol 3-phosphate + Triacylglycerol (16:0/18:1(9Z)/16:0)  (cytoplasm)
   Genes: maker_Scaffold_112-augustus-gene-0.87

106. 1-octadec-9-enoyl-sn-glycerol 3-phosphateO-acyltransferase ((9Z)-C18:1) (CoA substrate)
   1-octadec-9-enoyl-sn-glycerol 3-phosphate + (9Z)-octadecenoyl-coa → Coenzyme A + 1,2-di-(9Z)-octadecenoyl-sn-glycerol 3-phosphate  (cytoplasm)
   Genes: maker_Scaffold_3256-snap-gene-0.9

107. phosphatidate phosphatase (18:1(9Z)/18:1(9Z))
   H2O + 1,2-di-(9Z)-octadecenoyl-sn-glycerol 3-phosphate → 1,2-Diacyl-sn-glycerol (1,2-di-(9Z)-octadecenoyl, 18:1(9Z)/18:1(9Z)) + Phosphate  (cytoplasm)
   Genes: (maker_Scaffold_1521-augustus-gene-0.24) or (maker_Scaffold_1571-augustus-gene-0.57)

108. acyl-CoA: diacylglycerol acyltransferase (16:0)
   1,2-Diacyl-sn-glycerol (1,2-di-(9Z)-octadecenoyl, 18:1(9Z)/18:1(9Z)) + Palmitoyl-CoA (n-C16:0CoA) → Coenzyme A + Triacylglycerol (18:1(9Z)/18:1(9Z)/16:0)  (cytoplasm)
   Genes: genemark_Scaffold_211-abinit-gene-0.14

109. triacylglycerol acylhydrolase (18:1(9Z)/18:1(9Z)/16:0)
   H2O + Triacylglycerol (18:1(9Z)/18:1(9Z)/16:0) → 1,2-Diacyl-sn-glycerol (1,2-di-(9Z)-octadecenoyl, 18:1(9Z)/18:1(9Z)) + H+ + Hexadecanoate (n-C16:0)  (cytoplasm)
   Genes: (maker_Scaffold_256-augustus-gene-0.43) or (maker_Scaffold_327-snap-gene-0.105)

110. acyl-CoA: diacylglycerol acyltransferase (18:0)
   1,2-Diacyl-sn-glycerol (1,2-di-(9Z)-octadecenoyl, 18:1(9Z)/18:1(9Z)) + octadecanoyl-coa → Coenzyme A + Triacylglycerol (18:1(9Z)/18:1(9Z)/18:0)  (cytoplasm)
   Genes: genemark_Scaffold_211-abinit-gene-0.14

111. triacylglycerol acylhydrolase (18:1(9Z)/18:1(9Z)/18:0)
   H2O + Triacylglycerol (18:1(9Z)/18:1(9Z)/18:0) → 1,2-Diacyl-sn-glycerol (1,2-di-(9Z)-octadecenoyl, 18:1(9Z)/18:1(9Z)) + H+ + octadecanoate (n-C18:0)  (cytoplasm)
   Genes: (maker_Scaffold_256-augustus-gene-0.43) or (maker_Scaffold_327-snap-gene-0.105)

112. acyl-CoA: diacylglycerol acyltransferase (18:1(11Z))
   1,2-Diacyl-sn-glycerol (1,2-di-(9Z)-octadecenoyl, 18:1(9Z)/18:1(9Z)) + (11Z)-octadecenoyl-coa → Coenzyme A + Triacylglycerol (18:1(9Z)/18:1(9Z)/18:1(11Z))  (cytoplasm)
   Genes: genemark_Scaffold_211-abinit-gene-0.14

113. triacylglycerol acylhydrolase (18:1(9Z)/18:1(9Z)/18:1(11Z))
   H2O + Triacylglycerol (18:1(9Z)/18:1(9Z)/18:1(11Z)) → 1,2-Diacyl-sn-glycerol (1,2-di-(9Z)-octadecenoyl, 18:1(9Z)/18:1(9Z)) + H+ + octadecenoate (18:1(11Z))  (cytoplasm)
   Genes: (maker_Scaffold_256-augustus-gene-0.43) or (maker_Scaffold_327-snap-gene-0.105)

114. acyl-CoA: diacylglycerol acyltransferase (18:1(9Z))
   1,2-Diacyl-sn-glycerol (1,2-di-(9Z)-octadecenoyl, 18:1(9Z)/18:1(9Z)) + (9Z)-octadecenoyl-coa → Coenzyme A + Triacylglycerol (18:1(9Z)/18:1(9Z)/18:1(9Z))  (cytoplasm)
   Genes: genemark_Scaffold_211-abinit-gene-0.14

115. triacylglycerol acylhydrolase (18:1(9Z)/18:1(9Z)/18:1(9Z))
   H2O + Triacylglycerol (18:1(9Z)/18:1(9Z)/18:1(9Z)) → 1,2-Diacyl-sn-glycerol (1,2-di-(9Z)-octadecenoyl, 18:1(9Z)/18:1(9Z)) + H+ + octadecenoate (18:1(9Z))  (cytoplasm)
   Genes: (maker_Scaffold_256-augustus-gene-0.43) or (maker_Scaffold_327-snap-gene-0.105)

116. acyl-CoA: diacylglycerol acyltransferase (18:3(5Z,9Z,12Z))
   1,2-Diacyl-sn-glycerol (1,2-di-(9Z)-octadecenoyl, 18:1(9Z)/18:1(9Z)) + pinolenyl-coa → Coenzyme A + Triacylglycerol (18:1(9Z)/18:1(9Z)/18:3(5Z,9Z,12Z))  (cytoplasm)
   Genes: genemark_Scaffold_211-abinit-gene-0.14

117. triacylglycerol acylhydrolase (18:1(9Z)/18:1(9Z)/18:3(5Z,9Z,12Z))
   H2O + Triacylglycerol (18:1(9Z)/18:1(9Z)/18:3(5Z,9Z,12Z)) → 1,2-Diacyl-sn-glycerol (1,2-di-(9Z)-octadecenoyl, 18:1(9Z)/18:1(9Z)) + H+ + pinolenic acid (18:3(5Z,9Z,12Z))  (cytoplasm)
   Genes: (maker_Scaffold_256-augustus-gene-0.43) or (maker_Scaffold_327-snap-gene-0.105)

118. acyl-CoA: diacylglycerol acyltransferase (18:4(5Z,9Z,12Z,15Z))
   1,2-Diacyl-sn-glycerol (1,2-di-(9Z)-octadecenoyl, 18:1(9Z)/18:1(9Z)) + coniferonyl-coa → Coenzyme A + Triacylglycerol (18:1(9Z)/18:1(9Z)/18:4(5Z,9Z,12Z,15Z))  (cytoplasm)
   Genes: genemark_Scaffold_211-abinit-gene-0.14

119. triacylglycerol acylhydrolase (18:1(9Z)/18:1(9Z)/18:4(5Z,9Z,12Z,15Z))
   H2O + Triacylglycerol (18:1(9Z)/18:1(9Z)/18:4(5Z,9Z,12Z,15Z)) → 1,2-Diacyl-sn-glycerol (1,2-di-(9Z)-octadecenoyl, 18:1(9Z)/18:1(9Z)) + coniferonic acid (18:4(5Z,9Z,12Z,15Z))  (cytoplasm)
   Genes: (maker_Scaffold_256-augustus-gene-0.43) or (maker_Scaffold_327-snap-gene-0.105)

120. betaine lipid synthase (3-amino-3-carboxypropyltransferase) (18:1(9Z)/18:1(9Z))
   1,2-Diacyl-sn-glycerol (1,2-di-(9Z)-octadecenoyl, 18:1(9Z)/18:1(9Z)) + S-Adenosyl-L-methionine → 5-Methylthioadenosine + diacylglycerolhomoserine (18:1(9Z)/18:1(9Z)) + H+  (cytoplasm)
   Genes: augustus_masked_Scaffold_79-abinit-gene-0.2

121. betaine lipid synthase (trimethylase) (18:1(9Z)/18:1(9Z))
   3 S-Adenosyl-L-methionine + diacylglycerolhomoserine (18:1(9Z)/18:1(9Z)) → 3 S-Adenosyl-L-homocysteine + diacylglyceryl-N,N,N-trimethylhomoserine (18:1(9Z)/18:1(9Z)) + 3 H+  (cytoplasm)
   Genes: augustus_masked_Scaffold_79-abinit-gene-0.2

122. oleate desaturase (18:1(9Z)/18:2(9Z,12Z)) (DGTS)
   diacylglyceryl-N,N,N-trimethylhomoserine (18:1(9Z)/18:1(9Z)) + 2 Reduced ferredoxin + 2 H+ + O2 → diacylglyceryl-N,N,N-trimethylhomoserine (18:1(9Z)/18:2(9Z,12Z)) + 2 Oxidized ferredoxin + 2 H2O  (cytoplasm)
   Genes: (maker_Scaffold_1346-augustus-gene-0.80) or (maker_Scaffold_89-augustus-gene-0.152)

123. delta5 desaturase (18:1(9Z)/18:3(5Z,9Z,12Z)) (DGTS)
   diacylglyceryl-N,N,N-trimethylhomoserine (18:1(9Z)/18:2(9Z,12Z)) + 2 Reduced ferredoxin + 2 H+ + O2 → diacylglyceryl-N,N,N-trimethylhomoserine (18:1(9Z)/18:3(5Z,9Z,12Z)) + 2 Oxidized ferredoxin + 2 H2O  (cytoplasm)
   Genes: (maker_Scaffold_1346-augustus-gene-0.80) or (maker_Scaffold_89-augustus-gene-0.152)

124. linoleate desaturase (18:1(9Z)/18:4(5Z,9Z,12Z,15Z)) (DGTS)
   diacylglyceryl-N,N,N-trimethylhomoserine (18:1(9Z)/18:3(5Z,9Z,12Z)) + 2 Reduced ferredoxin + 2 H+ + O2 → diacylglyceryl-N,N,N-trimethylhomoserine (18:1(9Z)/18:4(5Z,9Z,12Z,15Z)) + 2 Oxidized ferredoxin + 2 H2O  (cytoplasm)
   Genes: (maker_Scaffold_1346-augustus-gene-0.80) or (maker_Scaffold_89-augustus-gene-0.152)

125. linoleate desaturase (18:2(9Z,12Z)/18:4(5Z,9Z,12Z,15Z))
   diacylglyceryl-N,N,N-trimethylhomoserine (18:1(9Z)/18:4(5Z,9Z,12Z,15Z)) + 2 Reduced ferredoxin + 2 H+ + O2 → diacylglyceryl-N,N,N-trimethylhomoserine (18:2(9Z,12Z)/18:4(5Z,9Z,12Z,15Z)) + 2 Oxidized ferredoxin + 2 H2O  (cytoplasm)
   Genes: (maker_Scaffold_1346-augustus-gene-0.80) or (maker_Scaffold_89-augustus-gene-0.152)

126. linoleate desaturase (18:3(9Z,12Z,15Z)/18:4(5Z,9Z,12Z,15Z))
   diacylglyceryl-N,N,N-trimethylhomoserine (18:2(9Z,12Z)/18:4(5Z,9Z,12Z,15Z)) + 2 Reduced ferredoxin + 2 H+ + O2 → diacylglyceryl-N,N,N-trimethylhomoserine (18:3(9Z,12Z,15Z)/18:4(5Z,9Z,12Z,15Z)) + 2 Oxidized ferredoxin + 2 H2O  (cytoplasm)
   Genes: (maker_Scaffold_1346-augustus-gene-0.80) or (maker_Scaffold_89-augustus-gene-0.152)

127. oleate desaturase (18:2(9Z,12Z)/18:3(5Z,9Z,12Z)) (DGTS)
   diacylglyceryl-N,N,N-trimethylhomoserine (18:1(9Z)/18:3(5Z,9Z,12Z)) + 2 Reduced ferredoxin + 2 H+ + O2 → diacylglyceryl-N,N,N-trimethylhomoserine (18:2(9Z,12Z)/18:3(5Z,9Z,12Z)) + 2 Oxidized ferredoxin + 2 H2O  (cytoplasm)
   Genes: (maker_Scaffold_1346-augustus-gene-0.80) or (maker_Scaffold_89-augustus-gene-0.152)

128. oleate desaturase (18:2(9Z,12Z)/18:4(5Z,9Z,12Z,15Z))
   diacylglyceryl-N,N,N-trimethylhomoserine (18:2(9Z,12Z)/18:3(5Z,9Z,12Z)) + 2 Reduced ferredoxin + 2 H+ + O2 → diacylglyceryl-N,N,N-trimethylhomoserine (18:2(9Z,12Z)/18:4(5Z,9Z,12Z,15Z)) + 2 Oxidized ferredoxin + 2 H2O  (cytoplasm)
   Genes: (maker_Scaffold_1346-augustus-gene-0.80) or (maker_Scaffold_89-augustus-gene-0.152)

129. linoleate desaturase (18:3(9Z,12Z,15Z)/18:3(5Z,9Z,12Z))
   diacylglyceryl-N,N,N-trimethylhomoserine (18:2(9Z,12Z)/18:3(5Z,9Z,12Z)) + 2 Reduced ferredoxin + 2 H+ + O2 → diacylglyceryl-N,N,N-trimethylhomoserine (18:3(9Z,12Z,15Z)/18:3(5Z,9Z,12Z)) + 2 Oxidized ferredoxin + 2 H2O  (cytoplasm)
   Genes: (maker_Scaffold_1346-augustus-gene-0.80) or (maker_Scaffold_89-augustus-gene-0.152)

130. linoleate desaturase (18:3(9Z,12Z,15Z)/18:4(5Z,9Z,12Z,15Z))
   diacylglyceryl-N,N,N-trimethylhomoserine (18:3(9Z,12Z,15Z)/18:3(5Z,9Z,12Z)) + 2 Reduced ferredoxin + 2 H+ + O2 → diacylglyceryl-N,N,N-trimethylhomoserine (18:3(9Z,12Z,15Z)/18:4(5Z,9Z,12Z,15Z)) + 2 Oxidized ferredoxin + 2 H2O  (cytoplasm)
   Genes: (maker_Scaffold_1346-augustus-gene-0.80) or (maker_Scaffold_89-augustus-gene-0.152)

131. oleate desaturase (18:2(9Z,12Z)/18:2(9Z,12Z))
   diacylglyceryl-N,N,N-trimethylhomoserine (18:1(9Z)/18:2(9Z,12Z)) + 2 Reduced ferredoxin + 2 H+ + O2 → diacylglyceryl-N,N,N-trimethylhomoserine (18:2(9Z,12Z)/18:2(9Z,12Z)) + 2 Oxidized ferredoxin + 2 H2O  (cytoplasm)
   Genes: (maker_Scaffold_1346-augustus-gene-0.80) or (maker_Scaffold_89-augustus-gene-0.152)

132. delta5 desaturase (18:2(9Z,12Z)/18:3(5Z,9Z,12Z))
   diacylglyceryl-N,N,N-trimethylhomoserine (18:2(9Z,12Z)/18:2(9Z,12Z)) + 2 Reduced ferredoxin + 2 H+ + O2 → diacylglyceryl-N,N,N-trimethylhomoserine (18:2(9Z,12Z)/18:3(5Z,9Z,12Z)) + 2 Oxidized ferredoxin + 2 H2O  (cytoplasm)
   Genes: (maker_Scaffold_1346-augustus-gene-0.80) or (maker_Scaffold_89-augustus-gene-0.152)

133. oleate desaturase (18:2(9Z,12Z)/18:1(9Z))
   diacylglyceryl-N,N,N-trimethylhomoserine (18:1(9Z)/18:1(9Z)) + 2 Reduced ferredoxin + 2 H+ + O2 → diacylglyceryl-N,N,N-trimethylhomoserine (18:2(9Z,12Z)/18:1(9Z)) + 2 Oxidized ferredoxin + 2 H2O  (cytoplasm)
   Genes: (maker_Scaffold_1346-augustus-gene-0.80) or (maker_Scaffold_89-augustus-gene-0.152)

134. oleate desaturase (18:2(9Z,12Z)/18:2(9Z,12Z))
   diacylglyceryl-N,N,N-trimethylhomoserine (18:2(9Z,12Z)/18:1(9Z)) + 2 Reduced ferredoxin + 2 H+ + O2 → diacylglyceryl-N,N,N-trimethylhomoserine (18:2(9Z,12Z)/18:2(9Z,12Z)) + 2 Oxidized ferredoxin + 2 H2O  (cytoplasm)
   Genes: (maker_Scaffold_1346-augustus-gene-0.80) or (maker_Scaffold_89-augustus-gene-0.152)

135. linoleate desaturase (18:3(9Z,12Z,15Z)/18:1(9Z))
   diacylglyceryl-N,N,N-trimethylhomoserine (18:2(9Z,12Z)/18:1(9Z)) + 2 Reduced ferredoxin + 2 H+ + O2 → diacylglyceryl-N,N,N-trimethylhomoserine (18:3(9Z,12Z,15Z)/18:1(9Z)) + 2 Oxidized ferredoxin + 2 H2O  (cytoplasm)
   Genes: (maker_Scaffold_1346-augustus-gene-0.80) or (maker_Scaffold_89-augustus-gene-0.152)

136. 1,2-diacyl-sn-glycerol acylhydrolase (18:1(9Z)/18:1(9Z))
   1,2-Diacyl-sn-glycerol (1,2-di-(9Z)-octadecenoyl, 18:1(9Z)/18:1(9Z)) + H2O → H+ + 1-monoacylglycerol (18:1(9Z)) + octadecenoate (18:1(9Z))  (cytoplasm)
   Genes: genemark_Scaffold_1035-abinit-gene-0.23

137. diacylglycerol kinase (18:1(9Z)/18:1(9Z))
   1,2-Diacyl-sn-glycerol (1,2-di-(9Z)-octadecenoyl, 18:1(9Z)/18:1(9Z)) + ATP → ADP + H+ + 1,2-di-(9Z)-octadecenoyl-sn-glycerol 3-phosphate  (cytoplasm)
   Genes: (maker_Scaffold_1614-snap-gene-0.26) or (maker_Scaffold_1527-augustus-gene-0.24)

138. phospholipid: diacylglycerol acyltransferase (18:1(9Z))
   1,2-Diacyl-sn-glycerol (1-hexadecanoyl,2-(11Z)-octadecenoyl, 16:0/18:1(11Z)) + 1,2-di-(9Z)-octadecenoyl-sn-glycerol 3-phosphate → 1-octadec-9-enoyl-sn-glycerol 3-phosphate + Triacylglycerol (16:0/18:1(11Z)/18:1(9Z))  (cytoplasm)
   Genes: maker_Scaffold_112-augustus-gene-0.87

139. phospholipid: diacylglycerol acyltransferase (18:1(9Z))
   1,2-Diacyl-sn-glycerol (1-hexadecanoyl,2-(9Z)-octadecenoyl, 16:0/18:1(9Z)) + 1,2-di-(9Z)-octadecenoyl-sn-glycerol 3-phosphate → 1-octadec-9-enoyl-sn-glycerol 3-phosphate + Triacylglycerol (16:0/18:1(9Z)/18:1(9Z))  (cytoplasm)
   Genes: maker_Scaffold_112-augustus-gene-0.87

140. phospholipid: diacylglycerol acyltransferase (18:1(9Z))
   1,2-Diacyl-sn-glycerol (1-octadecanoyl,2-(9Z)-octadecenoyl, 18:0/18:1(9Z)) + 1,2-di-(9Z)-octadecenoyl-sn-glycerol 3-phosphate → 1-octadec-9-enoyl-sn-glycerol 3-phosphate + Triacylglycerol (18:0/18:1(9Z)/18:1(9Z))  (cytoplasm)
   Genes: maker_Scaffold_112-augustus-gene-0.87

141. triacylglycerol acylhydrolase (18:0/18:1(9Z)/18:1(9Z))
   H2O + Triacylglycerol (18:0/18:1(9Z)/18:1(9Z)) → 1,2-Diacyl-sn-glycerol (1-octadecanoyl,2-(9Z)-octadecenoyl, 18:0/18:1(9Z)) + H+ + octadecenoate (18:1(9Z))  (cytoplasm)
   Genes: (maker_Scaffold_256-augustus-gene-0.43) or (maker_Scaffold_327-snap-gene-0.105)

142. acyl-CoA: diacylglycerol acyltransferase (16:0)
   1,2-Diacyl-sn-glycerol (1-octadecanoyl,2-(9Z)-octadecenoyl, 18:0/18:1(9Z)) + Palmitoyl-CoA (n-C16:0CoA) → Coenzyme A + Triacylglycerol (18:0/18:1(9Z)/16:0)  (cytoplasm)
   Genes: genemark_Scaffold_211-abinit-gene-0.14

143. triacylglycerol acylhydrolase (18:0/18:1(9Z)/16:0)
   H2O + Triacylglycerol (18:0/18:1(9Z)/16:0) → 1,2-Diacyl-sn-glycerol (1-octadecanoyl,2-(9Z)-octadecenoyl, 18:0/18:1(9Z)) + H+ + Hexadecanoate (n-C16:0)  (cytoplasm)
   Genes: (maker_Scaffold_256-augustus-gene-0.43) or (maker_Scaffold_327-snap-gene-0.105)

144. acyl-CoA: diacylglycerol acyltransferase (18:0)
   1,2-Diacyl-sn-glycerol (1-octadecanoyl,2-(9Z)-octadecenoyl, 18:0/18:1(9Z)) + octadecanoyl-coa → Coenzyme A + Triacylglycerol (18:0/18:1(9Z)/18:0)  (cytoplasm)
   Genes: genemark_Scaffold_211-abinit-gene-0.14

145. triacylglycerol acylhydrolase (18:0/18:1(9Z)/18:0)
   H2O + Triacylglycerol (18:0/18:1(9Z)/18:0) → 1,2-Diacyl-sn-glycerol (1-octadecanoyl,2-(9Z)-octadecenoyl, 18:0/18:1(9Z)) + H+ + octadecanoate (n-C18:0)  (cytoplasm)
   Genes: (maker_Scaffold_256-augustus-gene-0.43) or (maker_Scaffold_327-snap-gene-0.105)

146. acyl-CoA: diacylglycerol acyltransferase (18:1(11Z))
   1,2-Diacyl-sn-glycerol (1-octadecanoyl,2-(9Z)-octadecenoyl, 18:0/18:1(9Z)) + (11Z)-octadecenoyl-coa → Coenzyme A + Triacylglycerol (18:0/18:1(9Z)/18:1(11Z))  (cytoplasm)
   Genes: genemark_Scaffold_211-abinit-gene-0.14

147. triacylglycerol acylhydrolase (18:0/18:1(9Z)/18:1(11Z))
   H2O + Triacylglycerol (18:0/18:1(9Z)/18:1(11Z)) → 1,2-Diacyl-sn-glycerol (1-octadecanoyl,2-(9Z)-octadecenoyl, 18:0/18:1(9Z)) + H+ + octadecenoate (18:1(11Z))  (cytoplasm)
   Genes: (maker_Scaffold_256-augustus-gene-0.43) or (maker_Scaffold_327-snap-gene-0.105)

148. acyl-CoA: diacylglycerol acyltransferase (18:1(9Z))
   1,2-Diacyl-sn-glycerol (1-octadecanoyl,2-(9Z)-octadecenoyl, 18:0/18:1(9Z)) + (9Z)-octadecenoyl-coa → Coenzyme A + Triacylglycerol (18:0/18:1(9Z)/18:1(9Z))  (cytoplasm)
   Genes: genemark_Scaffold_211-abinit-gene-0.14

149. acyl-CoA: diacylglycerol acyltransferase (18:3(5Z,9Z,12Z))
   1,2-Diacyl-sn-glycerol (1-octadecanoyl,2-(9Z)-octadecenoyl, 18:0/18:1(9Z)) + pinolenyl-coa → Coenzyme A + Triacylglycerol (18:0/18:1(9Z)/18:3(5Z,9Z,12Z))  (cytoplasm)
   Genes: genemark_Scaffold_211-abinit-gene-0.14

150. triacylglycerol acylhydrolase (18:0/18:1(9Z)/18:3(5Z,9Z,12Z))
   H2O + Triacylglycerol (18:0/18:1(9Z)/18:3(5Z,9Z,12Z)) → 1,2-Diacyl-sn-glycerol (1-octadecanoyl,2-(9Z)-octadecenoyl, 18:0/18:1(9Z)) + H+ + pinolenic acid (18:3(5Z,9Z,12Z))  (cytoplasm)
   Genes: (maker_Scaffold_256-augustus-gene-0.43) or (maker_Scaffold_327-snap-gene-0.105)

151. acyl-CoA: diacylglycerol acyltransferase (18:4(5Z,9Z,12Z,15Z))
   1,2-Diacyl-sn-glycerol (1-octadecanoyl,2-(9Z)-octadecenoyl, 18:0/18:1(9Z)) + coniferonyl-coa → Coenzyme A + Triacylglycerol (18:0/18:1(9Z)/18:4(5Z,9Z,12Z,15Z))  (cytoplasm)
   Genes: genemark_Scaffold_211-abinit-gene-0.14

152. triacylglycerol acylhydrolase (18:0/18:1(9Z)/18:4(5Z,9Z,12Z,15Z))
   H2O + Triacylglycerol (18:0/18:1(9Z)/18:4(5Z,9Z,12Z,15Z)) → 1,2-Diacyl-sn-glycerol (1-octadecanoyl,2-(9Z)-octadecenoyl, 18:0/18:1(9Z)) + coniferonic acid (18:4(5Z,9Z,12Z,15Z))  (cytoplasm)
   Genes: (maker_Scaffold_256-augustus-gene-0.43) or (maker_Scaffold_327-snap-gene-0.105)

153. 1,2-diacyl-sn-glycerol acylhydrolase (18:0/18:1(9Z))
   1,2-Diacyl-sn-glycerol (1-octadecanoyl,2-(9Z)-octadecenoyl, 18:0/18:1(9Z)) + H2O → H+ + 1-monoacylglycerol (18:0) + octadecenoate (18:1(9Z))  (cytoplasm)
   Genes: genemark_Scaffold_1035-abinit-gene-0.23

154. 1-acylglycerol acylhydrolase (18:0)
   H2O + 1-monoacylglycerol (18:0) → Glycerol + H+ + octadecanoate (n-C18:0)  (cytoplasm)
   Genes: genemark_Scaffold_335-abinit-gene-0.8

155. diacylglycerol kinase (18:0/18:1(9Z))
   1,2-Diacyl-sn-glycerol (1-octadecanoyl,2-(9Z)-octadecenoyl, 18:0/18:1(9Z)) + ATP → ADP + H+ + 1-octadecanoyl,2-(9Z)-octadecenoyl-sn-glycerol 3-phosphate  (cytoplasm)
   Genes: (maker_Scaffold_1614-snap-gene-0.26) or (maker_Scaffold_1527-augustus-gene-0.24)

156. phosphatidate phosphatase (18:0/18:1(9Z))
   H2O + 1-octadecanoyl,2-(9Z)-octadecenoyl-sn-glycerol 3-phosphate → 1,2-Diacyl-sn-glycerol (1-octadecanoyl,2-(9Z)-octadecenoyl, 18:0/18:1(9Z)) + Phosphate  (cytoplasm)
   Genes: (maker_Scaffold_1521-augustus-gene-0.24) or (maker_Scaffold_1571-augustus-gene-0.57)

157. phospholipid: diacylglycerol acyltransferase (16:0)
   1,2-Diacyl-sn-glycerol (1-octadecanoyl,2-(9Z)-octadecenoyl, 18:0/18:1(9Z)) + 1-(11Z)-octadecenoyl,2-hexadecanoyl-sn-glycerol 3-phosphate → 1-octadec-11-enoyl-sn-glycerol 3-phosphate + Triacylglycerol (18:0/18:1(9Z)/16:0)  (cytoplasm)
   Genes: maker_Scaffold_112-augustus-gene-0.87

158. phospholipid: diacylglycerol acyltransferase (16:0)
   1,2-Diacyl-sn-glycerol (1-octadecanoyl,2-(9Z)-octadecenoyl, 18:0/18:1(9Z)) + 1-(9Z)-octadecenoyl,2-hexadecanoyl-sn-glycerol 3-phosphate → 1-octadec-9-enoyl-sn-glycerol 3-phosphate + Triacylglycerol (18:0/18:1(9Z)/16:0)  (cytoplasm)
   Genes: maker_Scaffold_112-augustus-gene-0.87

159. phospholipid: diacylglycerol acyltransferase (18:1(11Z))
   1,2-Diacyl-sn-glycerol (1-octadecanoyl,2-(9Z)-octadecenoyl, 18:0/18:1(9Z)) + 1-hexadecanoyl,2-(11Z)-octadecenoyl-sn-glycerol 3-phosphate → 1-hexadecanoyl-sn-glycerol 3-phosphate + Triacylglycerol (18:0/18:1(9Z)/18:1(11Z))  (cytoplasm)
   Genes: maker_Scaffold_112-augustus-gene-0.87

160. 1-hexadecanoyl-sn-glycerol 3-phosphate O-acyltransferase ((11Z)-C18:1) (CoA substrate)
   1-hexadecanoyl-sn-glycerol 3-phosphate + (11Z)-octadecenoyl-coa → Coenzyme A + 1-hexadecanoyl,2-(11Z)-octadecenoyl-sn-glycerol 3-phosphate  (cytoplasm)
   Genes: maker_Scaffold_3256-snap-gene-0.9

161. phospholipid: diacylglycerol acyltransferase (18:1(11Z))
   1,2-Diacyl-sn-glycerol (1-hexadecanoyl,2-(11Z)-octadecenoyl, 16:0/18:1(11Z)) + 1-hexadecanoyl,2-(11Z)-octadecenoyl-sn-glycerol 3-phosphate → 1-hexadecanoyl-sn-glycerol 3-phosphate + Triacylglycerol (16:0/18:1(11Z)/18:1(11Z))  (cytoplasm)
   Genes: maker_Scaffold_112-augustus-gene-0.87

162. 1-hexadecanoyl-sn-glycerol 3-phosphate O-acyltransferase ((9Z)-C18:1) (CoA substrate)
   1-hexadecanoyl-sn-glycerol 3-phosphate + (9Z)-octadecenoyl-coa → Coenzyme A + 1-hexadecanoyl,2-(9Z)-octadecenoyl-sn-glycerol 3-phosphate  (cytoplasm)
   Genes: maker_Scaffold_3256-snap-gene-0.9

163. phospholipid: diacylglycerol acyltransferase (18:1(9Z))
   1,2-Diacyl-sn-glycerol (1-hexadecanoyl,2-(11Z)-octadecenoyl, 16:0/18:1(11Z)) + 1-hexadecanoyl,2-(9Z)-octadecenoyl-sn-glycerol 3-phosphate → 1-hexadecanoyl-sn-glycerol 3-phosphate + Triacylglycerol (16:0/18:1(11Z)/18:1(9Z))  (cytoplasm)
   Genes: maker_Scaffold_112-augustus-gene-0.87

164. phospholipid: diacylglycerol acyltransferase (18:1(9Z))
   1,2-Diacyl-sn-glycerol (1-hexadecanoyl,2-(9Z)-octadecenoyl, 16:0/18:1(9Z)) + 1-hexadecanoyl,2-(9Z)-octadecenoyl-sn-glycerol 3-phosphate → 1-hexadecanoyl-sn-glycerol 3-phosphate + Triacylglycerol (16:0/18:1(9Z)/18:1(9Z))  (cytoplasm)
   Genes: maker_Scaffold_112-augustus-gene-0.87

165. phospholipid: diacylglycerol acyltransferase (18:1(9Z))
   1,2-Diacyl-sn-glycerol (1-octadecanoyl,2-(9Z)-octadecenoyl, 18:0/18:1(9Z)) + 1-hexadecanoyl,2-(9Z)-octadecenoyl-sn-glycerol 3-phosphate → 1-hexadecanoyl-sn-glycerol 3-phosphate + Triacylglycerol (18:0/18:1(9Z)/18:1(9Z))  (cytoplasm)
   Genes: maker_Scaffold_112-augustus-gene-0.87

166. phospholipid: diacylglycerol acyltransferase (18:1(9Z))
   1,2-Diacyl-sn-glycerol (1,2-di-(11Z)-octadecenoyl, 18:1(11Z)/18:1(11Z)) + 1-hexadecanoyl,2-(9Z)-octadecenoyl-sn-glycerol 3-phosphate → 1-hexadecanoyl-sn-glycerol 3-phosphate + Triacylglycerol (18:1(11Z)/18:1(11Z)/18:1(9Z))  (cytoplasm)
   Genes: maker_Scaffold_112-augustus-gene-0.87

167. triacylglycerol acylhydrolase (18:1(11Z)/18:1(11Z)/18:1(9Z))
   H2O + Triacylglycerol (18:1(11Z)/18:1(11Z)/18:1(9Z)) → 1,2-Diacyl-sn-glycerol (1,2-di-(11Z)-octadecenoyl, 18:1(11Z)/18:1(11Z)) + H+ + octadecenoate (18:1(9Z))  (cytoplasm)
   Genes: (maker_Scaffold_256-augustus-gene-0.43) or (maker_Scaffold_327-snap-gene-0.105)

168. acyl-CoA: diacylglycerol acyltransferase (16:0)
   1,2-Diacyl-sn-glycerol (1,2-di-(11Z)-octadecenoyl, 18:1(11Z)/18:1(11Z)) + Palmitoyl-CoA (n-C16:0CoA) → Coenzyme A + Triacylglycerol (18:1(11Z)/18:1(11Z)/16:0)  (cytoplasm)
   Genes: genemark_Scaffold_211-abinit-gene-0.14

169. triacylglycerol acylhydrolase (18:1(11Z)/18:1(11Z)/16:0)
   H2O + Triacylglycerol (18:1(11Z)/18:1(11Z)/16:0) → 1,2-Diacyl-sn-glycerol (1,2-di-(11Z)-octadecenoyl, 18:1(11Z)/18:1(11Z)) + H+ + Hexadecanoate (n-C16:0)  (cytoplasm)
   Genes: (maker_Scaffold_256-augustus-gene-0.43) or (maker_Scaffold_327-snap-gene-0.105)

170. acyl-CoA: diacylglycerol acyltransferase (18:0)
   1,2-Diacyl-sn-glycerol (1,2-di-(11Z)-octadecenoyl, 18:1(11Z)/18:1(11Z)) + octadecanoyl-coa → Coenzyme A + Triacylglycerol (18:1(11Z)/18:1(11Z)/18:0)  (cytoplasm)
   Genes: genemark_Scaffold_211-abinit-gene-0.14

171. triacylglycerol acylhydrolase (18:1(11Z)/18:1(11Z)/18:0)
   H2O + Triacylglycerol (18:1(11Z)/18:1(11Z)/18:0) → 1,2-Diacyl-sn-glycerol (1,2-di-(11Z)-octadecenoyl, 18:1(11Z)/18:1(11Z)) + H+ + octadecanoate (n-C18:0)  (cytoplasm)
   Genes: (maker_Scaffold_256-augustus-gene-0.43) or (maker_Scaffold_327-snap-gene-0.105)

172. acyl-CoA: diacylglycerol acyltransferase (18:1(11Z))
   1,2-Diacyl-sn-glycerol (1,2-di-(11Z)-octadecenoyl, 18:1(11Z)/18:1(11Z)) + (11Z)-octadecenoyl-coa → Coenzyme A + Triacylglycerol (18:1(11Z)/18:1(11Z)/18:1(11Z))  (cytoplasm)
   Genes: genemark_Scaffold_211-abinit-gene-0.14

173. triacylglycerol acylhydrolase (18:1(11Z)/18:1(11Z)/18:1(11Z))
   H2O + Triacylglycerol (18:1(11Z)/18:1(11Z)/18:1(11Z)) → 1,2-Diacyl-sn-glycerol (1,2-di-(11Z)-octadecenoyl, 18:1(11Z)/18:1(11Z)) + H+ + octadecenoate (18:1(11Z))  (cytoplasm)
   Genes: (maker_Scaffold_256-augustus-gene-0.43) or (maker_Scaffold_327-snap-gene-0.105)

174. acyl-CoA: diacylglycerol acyltransferase (18:1(9Z))
   1,2-Diacyl-sn-glycerol (1,2-di-(11Z)-octadecenoyl, 18:1(11Z)/18:1(11Z)) + (9Z)-octadecenoyl-coa → Coenzyme A + Triacylglycerol (18:1(11Z)/18:1(11Z)/18:1(9Z))  (cytoplasm)
   Genes: genemark_Scaffold_211-abinit-gene-0.14

175. acyl-CoA: diacylglycerol acyltransferase (18:3(5Z,9Z,12Z))
   1,2-Diacyl-sn-glycerol (1,2-di-(11Z)-octadecenoyl, 18:1(11Z)/18:1(11Z)) + pinolenyl-coa → Coenzyme A + Triacylglycerol (18:1(11Z)/18:1(11Z)/18:3(5Z,9Z,12Z))  (cytoplasm)
   Genes: genemark_Scaffold_211-abinit-gene-0.14

176. triacylglycerol acylhydrolase (18:1(11Z)/18:1(11Z)/18:3(5Z,9Z,12Z))
   H2O + Triacylglycerol (18:1(11Z)/18:1(11Z)/18:3(5Z,9Z,12Z)) → 1,2-Diacyl-sn-glycerol (1,2-di-(11Z)-octadecenoyl, 18:1(11Z)/18:1(11Z)) + H+ + pinolenic acid (18:3(5Z,9Z,12Z))  (cytoplasm)
   Genes: (maker_Scaffold_256-augustus-gene-0.43) or (maker_Scaffold_327-snap-gene-0.105)

177. acyl-CoA: diacylglycerol acyltransferase (18:4(5Z,9Z,12Z,15Z))
   1,2-Diacyl-sn-glycerol (1,2-di-(11Z)-octadecenoyl, 18:1(11Z)/18:1(11Z)) + coniferonyl-coa → Coenzyme A + Triacylglycerol (18:1(11Z)/18:1(11Z)/18:4(5Z,9Z,12Z,15Z))  (cytoplasm)
   Genes: genemark_Scaffold_211-abinit-gene-0.14

178. triacylglycerol acylhydrolase (18:1(11Z)/18:1(11Z)/18:4(5Z,9Z,12Z,15Z))
   H2O + Triacylglycerol (18:1(11Z)/18:1(11Z)/18:4(5Z,9Z,12Z,15Z)) → 1,2-Diacyl-sn-glycerol (1,2-di-(11Z)-octadecenoyl, 18:1(11Z)/18:1(11Z)) + coniferonic acid (18:4(5Z,9Z,12Z,15Z))  (cytoplasm)
   Genes: (maker_Scaffold_256-augustus-gene-0.43) or (maker_Scaffold_327-snap-gene-0.105)

179. betaine lipid synthase (3-amino-3-carboxypropyltransferase) (18:1(11Z)/18:1(11Z))
   1,2-Diacyl-sn-glycerol (1,2-di-(11Z)-octadecenoyl, 18:1(11Z)/18:1(11Z)) + S-Adenosyl-L-methionine → 5-Methylthioadenosine + diacylglycerolhomoserine (18:1(11Z)/18:1(11Z)) + H+  (cytoplasm)
   Genes: augustus_masked_Scaffold_79-abinit-gene-0.2

180. betaine lipid synthase (trimethylase) (18:1(11Z)/18:1(11Z))
   3 S-Adenosyl-L-methionine + diacylglycerolhomoserine (18:1(11Z)/18:1(11Z)) → 3 S-Adenosyl-L-homocysteine + diacylglyceryl-N,N,N-trimethylhomoserine (18:1(11Z)/18:1(11Z)) + 3 H+  (cytoplasm)
   Genes: augustus_masked_Scaffold_79-abinit-gene-0.2

181. 1,2-diacyl-sn-glycerol acylhydrolase (18:1(11Z)/18:1(11Z))
   1,2-Diacyl-sn-glycerol (1,2-di-(11Z)-octadecenoyl, 18:1(11Z)/18:1(11Z)) + H2O → H+ + 1-monoacylglycerol (18:1(11Z)) + octadecenoate (18:1(11Z))  (cytoplasm)
   Genes: genemark_Scaffold_1035-abinit-gene-0.23

182. phospholipid: diacylglycerol acyltransferase (16:0)
   1,2-Diacyl-sn-glycerol (1,2-di-(11Z)-octadecenoyl, 18:1(11Z)/18:1(11Z)) + 1-(11Z)-octadecenoyl,2-hexadecanoyl-sn-glycerol 3-phosphate → 1-octadec-11-enoyl-sn-glycerol 3-phosphate + Triacylglycerol (18:1(11Z)/18:1(11Z)/16:0)  (cytoplasm)
   Genes: maker_Scaffold_112-augustus-gene-0.87

183. phospholipid: diacylglycerol acyltransferase (16:0)
   1,2-Diacyl-sn-glycerol (1,2-di-(11Z)-octadecenoyl, 18:1(11Z)/18:1(11Z)) + 1-(9Z)-octadecenoyl,2-hexadecanoyl-sn-glycerol 3-phosphate → 1-octadec-9-enoyl-sn-glycerol 3-phosphate + Triacylglycerol (18:1(11Z)/18:1(11Z)/16:0)  (cytoplasm)
   Genes: maker_Scaffold_112-augustus-gene-0.87

184. phospholipid: diacylglycerol acyltransferase (18:1(11Z))
   1,2-Diacyl-sn-glycerol (1,2-di-(11Z)-octadecenoyl, 18:1(11Z)/18:1(11Z)) + 1-hexadecanoyl,2-(11Z)-octadecenoyl-sn-glycerol 3-phosphate → 1-hexadecanoyl-sn-glycerol 3-phosphate + Triacylglycerol (18:1(11Z)/18:1(11Z)/18:1(11Z))  (cytoplasm)
   Genes: maker_Scaffold_112-augustus-gene-0.87

185. phospholipid: diacylglycerol acyltransferase (18:1(11Z))
   1,2-Diacyl-sn-glycerol (1,2-di-(11Z)-octadecenoyl, 18:1(11Z)/18:1(11Z)) + 1-(11Z)-octadecenoyl,2-(11Z)-octadecenoyl-sn-glycerol 3-phosphate → 1-octadec-11-enoyl-sn-glycerol 3-phosphate + Triacylglycerol (18:1(11Z)/18:1(11Z)/18:1(11Z))  (cytoplasm)
   Genes: maker_Scaffold_112-augustus-gene-0.87

186. phospholipid: diacylglycerol acyltransferase (18:1(11Z))
   1,2-Diacyl-sn-glycerol (1,2-di-(11Z)-octadecenoyl, 18:1(11Z)/18:1(11Z)) + 1-(9Z)-octadecenoyl,2-(11Z)-octadecenoyl-sn-glycerol 3-phosphate → 1-octadec-9-enoyl-sn-glycerol 3-phosphate + Triacylglycerol (18:1(11Z)/18:1(11Z)/18:1(11Z))  (cytoplasm)
   Genes: maker_Scaffold_112-augustus-gene-0.87

187. phospholipid: diacylglycerol acyltransferase (18:1(9Z))
   1,2-Diacyl-sn-glycerol (1,2-di-(11Z)-octadecenoyl, 18:1(11Z)/18:1(11Z)) + 1-octadecanoyl,2-(9Z)-octadecenoyl-sn-glycerol 3-phosphate → 1-octadecanoyl-sn-glycerol 3-phosphate + Triacylglycerol (18:1(11Z)/18:1(11Z)/18:1(9Z))  (cytoplasm)
   Genes: maker_Scaffold_112-augustus-gene-0.87